# Valine, leucine and isoleucine degradation - Halobacterium salinarum R1
KEGG pathway hsl00280
Organism: Halobacterium salinarum R1 (Prokaryotes > Archaea > Methanobacteriota > Halobacterium)
Genes are placed on KEGG's reference pathway by orthology. The organism may not use every step.
Class: Metabolism > Amino acid metabolism

[Propanoyl-CoA metabolism, propanoyl-CoA => succinyl-CoA (module M00741, complete in this genome)]
Step 1: Propanoyl-CoA => (S)-Methylmalonyl-CoA. ATP + Propanoyl-CoA + HCO3- <=> ADP + Orthophosphate + (S)-Methylmalonyl-CoA (R01859, EC 6.4.1.3). Catalysed by acetyl-CoA/propionyl-CoA/long-chain acyl-CoA carboxylase, biotin carboxylase, biotin carboxyl carrier protein: pccA2 (OE_3177F); acetyl-CoA/propionyl-CoA carboxylase carboxyl transferase subunit: pccB2 (OE_3175F); acetyl-CoA/propionyl-CoA carboxylase, PccX subunit: OE_3176F.
Step 2: (S)-Methylmalonyl-CoA <=> (R)-Methylmalonyl-CoA. (R)-Methylmalonyl-CoA <=> (S)-Methylmalonyl-CoA (R02765, EC 5.1.99.1). Catalysed by methylmalonyl-CoA/ethylmalonyl-CoA epimerase: mce (OE_1718R).
Step 3: (R)-Methylmalonyl-CoA <=> Succinyl-CoA (R00833, EC 5.4.99.2). Catalysed by methylmalonyl-CoA mutase, N-terminal domain: mmcA2 (OE_1721R), mmcA1 (OE_1972F); methylmalonyl-CoA mutase, C-terminal domain: mmcB (OE_2005F).

[Further reactions]
* L-Leucine <=> 4-Methyl-2-oxopentanoate. L-Leucine + 2-Oxoglutarate <=> 4-Methyl-2-oxopentanoate + L-Glutamate (R01090, EC 2.6.1.42). Catalysed by branched-chain amino acid aminotransferase: pabC (OE_1574F), ilvE2 (OE_3959R).
* Enzyme N6-(dihydrolipoyl)lysine => Enzyme N6-(lipoyl)lysine. Enzyme N6-(dihydrolipoyl)lysine + NAD+ <=> Enzyme N6-(lipoyl)lysine + NADH + H+ (R07618, EC 1.8.1.4). Catalysed by dihydrolipoyl dehydrogenase: lpdA (OE_4116F).
* 2-Methylacetoacetyl-CoA => Propanoyl-CoA + Acetyl-CoA. Propanoyl-CoA + Acetyl-CoA <=> CoA + 2-Methylacetoacetyl-CoA (R00927, EC 2.3.1.16). Catalysed by acetyl-CoA acyltransferase: acaB3 (OE_3884F).
* Acetyl-CoA <=> Acetoacetyl-CoA. 2 Acetyl-CoA <=> CoA + Acetoacetyl-CoA (R00238, EC 2.3.1.16, 2.3.1.9). Catalysed by acetyl-CoA C-acetyltransferase: acaB1 (OE_2011R), acaB2 (OE_2358F); acetyl-CoA acyltransferase: acaB3.
* Acetyl-CoA + Acetoacetyl-CoA => (S)-3-Hydroxy-3-methylglutaryl-CoA. (S)-3-Hydroxy-3-methylglutaryl-CoA + CoA <=> Acetyl-CoA + H2O + Acetoacetyl-CoA (R01978, EC 2.3.3.10). Catalysed by hydroxymethylglutaryl-CoA synthase: hmgB (OE_3296F).
* (S)-Methylmalonate semialdehyde => Methylmalonate. (S)-Methylmalonate semialdehyde + NAD+ + H2O <=> Methylmalonate + NADH + H+ (R03869, EC 1.2.1.3). Catalysed by aldehyde dehydrogenase (NAD+): aldH2 (OE_2133R), aldH1 (OE_4529F).
* L-Valine <=> 3-Methyl-2-oxobutanoic acid. L-Valine + 2-Oxoglutarate <=> 3-Methyl-2-oxobutanoic acid + L-Glutamate (R01214, EC 2.6.1.42). Catalysed by branched-chain amino acid aminotransferase: pabC, ilvE2.
* L-Isoleucine <=> (S)-3-Methyl-2-oxopentanoic acid. L-Isoleucine + 2-Oxoglutarate <=> (S)-3-Methyl-2-oxopentanoic acid + L-Glutamate (R02199, EC 2.6.1.42). Catalysed by branched-chain amino acid aminotransferase: pabC, ilvE2.

[Modules complete in this genome]
* Propanoyl-CoA metabolism, propanoyl-CoA => succinyl-CoA (M00741)
